One subsystem of PS_utrecht_gapfilled_RCH2-fructose (NJPBioInfoProjects/bf768_final_project_psimiae_database), a genome-scale metabolic model of an organism or community that the file does not name: 3 reactions.
The model file names no subsystems; reactions are grouped by the subsystem or pathway that their identifiers have in BiGG, VMH, KEGG or MetaCyc, so a group may be only a fragment of its pathway.

1. O-Succinylbenzoyl-CoA 1,4-dihydroxy-2-naphthoate-lyase, EC 4.1.3.36
   Succinylbenzoyl-CoA -> CoA + 1-4-Dihydroxy-2-naphthoate  (cytosol)

2. S-adenosylmethione:2-demethylmenaquinone methyltransferase
   S-Adenosyl-L-methionine + 2-Demethylmenaquinone 8 -> S-Adenosyl-homocysteine + H+ + Menaquinone 8  (cytosol)

3. protoporphyrinogen oxidase (anaerobic), EC 1.3.3.4
   ProtoporphyrinogenIX + 3 Fumarate -> 3 Succinate + Protoporphyrin  (cytosol)

Subsystem: Cofactor and Prosthetic Group Biosynthesis